The Consensus Genome-Scale Metabolic Model of Yeast (hongzhonglu/digital_cell_course): Transport [ce, erm]
Organism: Saccharomyces cerevisiae S288C
60 reactions and 2 genes.

- 1-phosphatidyl-1D-myo-inositol (1-16:0, 2-16:1) [endoplasmic reticulum membrane] ⇌ 1-phosphatidyl-1D-myo-inositol (1-16:0, 2-16:1) [cell envelope]. 1-phosphatidyl-1D-myo-inositol (1-16:0, 2-16:1) transport, ER membrane-cell envelope, no gene assigned.
- 1-phosphatidyl-1D-myo-inositol (1-16:1, 2-16:1) [endoplasmic reticulum membrane] ⇌ 1-phosphatidyl-1D-myo-inositol (1-16:1, 2-16:1) [cell envelope]. 1-phosphatidyl-1D-myo-inositol (1-16:1, 2-16:1) transport, ER membrane-cell envelope, no gene assigned.
- 1-phosphatidyl-1D-myo-inositol (1-18:0, 2-16:1) [endoplasmic reticulum membrane] ⇌ 1-phosphatidyl-1D-myo-inositol (1-18:0, 2-16:1) [cell envelope]. 1-phosphatidyl-1D-myo-inositol (1-18:0, 2-16:1) transport, ER membrane-cell envelope, no gene assigned.
- 1-phosphatidyl-1D-myo-inositol (1-18:1, 2-16:1) [endoplasmic reticulum membrane] ⇌ 1-phosphatidyl-1D-myo-inositol (1-18:1, 2-16:1) [cell envelope]. 1-phosphatidyl-1D-myo-inositol (1-18:1, 2-16:1) transport, ER membrane-cell envelope, no gene assigned.
- 1-phosphatidyl-1D-myo-inositol (1-16:0, 2-18:1) [endoplasmic reticulum membrane] ⇌ 1-phosphatidyl-1D-myo-inositol (1-16:0, 2-18:1) [cell envelope]. 1-phosphatidyl-1D-myo-inositol (1-16:0, 2-18:1) transport, ER membrane-cell envelope, no gene assigned.
- 1-phosphatidyl-1D-myo-inositol (1-16:1, 2-18:1) [endoplasmic reticulum membrane] ⇌ 1-phosphatidyl-1D-myo-inositol (1-16:1, 2-18:1) [cell envelope]. 1-phosphatidyl-1D-myo-inositol (1-16:1, 2-18:1) transport, ER membrane-cell envelope, no gene assigned.
- 1-phosphatidyl-1D-myo-inositol (1-18:0, 2-18:1) [endoplasmic reticulum membrane] ⇌ 1-phosphatidyl-1D-myo-inositol (1-18:0, 2-18:1) [cell envelope]. 1-phosphatidyl-1D-myo-inositol (1-18:0, 2-18:1) transport, ER membrane-cell envelope, no gene assigned.
- 1-phosphatidyl-1D-myo-inositol (1-18:1, 2-18:1) [endoplasmic reticulum membrane] ⇌ 1-phosphatidyl-1D-myo-inositol (1-18:1, 2-18:1) [cell envelope]. 1-phosphatidyl-1D-myo-inositol (1-18:1, 2-18:1) transport, ER membrane-cell envelope, no gene assigned.
- phosphatidylcholine (1-16:0, 2-16:1) [endoplasmic reticulum membrane] ⇌ phosphatidylcholine (1-16:0, 2-16:1) [cell envelope]. phosphatidylcholine (1-16:0, 2-16:1) transport, ER membrane-cell envelope, no gene assigned.
- phosphatidylcholine (1-16:1, 2-16:1) [endoplasmic reticulum membrane] ⇌ phosphatidylcholine (1-16:1, 2-16:1) [cell envelope]. phosphatidylcholine (1-16:1, 2-16:1) transport, ER membrane-cell envelope, no gene assigned.
- phosphatidylcholine (1-18:0, 2-16:1) [endoplasmic reticulum membrane] ⇌ phosphatidylcholine (1-18:0, 2-16:1) [cell envelope]. phosphatidylcholine (1-18:0, 2-16:1) transport, ER membrane-cell envelope, no gene assigned.
- phosphatidylcholine (1-18:1, 2-16:1) [endoplasmic reticulum membrane] ⇌ phosphatidylcholine (1-18:1, 2-16:1) [cell envelope]. phosphatidylcholine (1-18:1, 2-16:1) transport, ER membrane-cell envelope, no gene assigned.
- phosphatidylcholine (1-16:0, 2-18:1) [endoplasmic reticulum membrane] ⇌ phosphatidylcholine (1-16:0, 2-18:1) [cell envelope]. phosphatidylcholine (1-16:0, 2-18:1) transport, ER membrane-cell envelope, no gene assigned.
- phosphatidylcholine (1-16:1, 2-18:1) [endoplasmic reticulum membrane] ⇌ phosphatidylcholine (1-16:1, 2-18:1) [cell envelope]. phosphatidylcholine (1-16:1, 2-18:1) transport, ER membrane-cell envelope, no gene assigned.
- phosphatidylcholine (1-18:0, 2-18:1) [endoplasmic reticulum membrane] ⇌ phosphatidylcholine (1-18:0, 2-18:1) [cell envelope]. phosphatidylcholine (1-18:0, 2-18:1) transport, ER membrane-cell envelope, no gene assigned.
- phosphatidylcholine (1-18:1, 2-18:1) [endoplasmic reticulum membrane] ⇌ phosphatidylcholine (1-18:1, 2-18:1) [cell envelope]. phosphatidylcholine (1-18:1, 2-18:1) transport, ER membrane-cell envelope, no gene assigned.
- phosphatidylethanolamine (1-16:0, 2-16:1) [endoplasmic reticulum membrane] ⇌ phosphatidylethanolamine (1-16:0, 2-16:1) [cell envelope]. phosphatidylethanolamine (1-16:0, 2-16:1) transport, ER membrane-cell envelope, encoded by DRS2 [YAL026C].
- phosphatidylethanolamine (1-16:1, 2-16:1) [endoplasmic reticulum membrane] ⇌ phosphatidylethanolamine (1-16:1, 2-16:1) [cell envelope]. phosphatidylethanolamine (1-16:1, 2-16:1) transport, ER membrane-cell envelope, encoded by DRS2 [YAL026C].
- phosphatidylethanolamine (1-18:0, 2-16:1) [endoplasmic reticulum membrane] ⇌ phosphatidylethanolamine (1-18:0, 2-16:1) [cell envelope]. phosphatidylethanolamine (1-18:0, 2-16:1) transport, ER membrane-cell envelope, encoded by DRS2 [YAL026C].
- phosphatidylethanolamine (1-18:1, 2-16:1) [endoplasmic reticulum membrane] ⇌ phosphatidylethanolamine (1-18:1, 2-16:1) [cell envelope]. phosphatidylethanolamine (1-18:1, 2-16:1) transport, ER membrane-cell envelope, encoded by DRS2 [YAL026C].
- phosphatidylethanolamine (1-16:0, 2-18:1) [endoplasmic reticulum membrane] ⇌ phosphatidylethanolamine (1-16:0, 2-18:1) [cell envelope]. phosphatidylethanolamine (1-16:0, 2-18:1) transport, ER membrane-cell envelope, encoded by DRS2 [YAL026C].
- phosphatidylethanolamine (1-16:1, 2-18:1) [endoplasmic reticulum membrane] ⇌ phosphatidylethanolamine (1-16:1, 2-18:1) [cell envelope]. phosphatidylethanolamine (1-16:1, 2-18:1) transport, ER membrane-cell envelope, encoded by DRS2 [YAL026C].
- phosphatidylethanolamine (1-18:0, 2-18:1) [endoplasmic reticulum membrane] ⇌ phosphatidylethanolamine (1-18:0, 2-18:1) [cell envelope]. phosphatidylethanolamine (1-18:0, 2-18:1) transport, ER membrane-cell envelope, encoded by DRS2 [YAL026C].
- phosphatidylethanolamine (1-18:1, 2-18:1) [endoplasmic reticulum membrane] ⇌ phosphatidylethanolamine (1-18:1, 2-18:1) [cell envelope]. phosphatidylethanolamine (1-18:1, 2-18:1) transport, ER membrane-cell envelope, encoded by DRS2 [YAL026C].
- phosphatidyl-L-serine (1-16:0, 2-16:1) [endoplasmic reticulum membrane] ⇌ phosphatidyl-L-serine (1-16:0, 2-16:1) [cell envelope]. phosphatidyl-L-serine (1-16:0, 2-16:1) transport, ER membrane-cell envelope, encoded by NEO1 [YIL048W].
- phosphatidyl-L-serine (1-16:1, 2-16:1) [endoplasmic reticulum membrane] ⇌ phosphatidyl-L-serine (1-16:1, 2-16:1) [cell envelope]. phosphatidyl-L-serine (1-16:1, 2-16:1) transport, ER membrane-cell envelope, encoded by NEO1 [YIL048W].
- phosphatidyl-L-serine (1-18:0, 2-16:1) [endoplasmic reticulum membrane] ⇌ phosphatidyl-L-serine (1-18:0, 2-16:1) [cell envelope]. phosphatidyl-L-serine (1-18:0, 2-16:1) transport, ER membrane-cell envelope, encoded by NEO1 [YIL048W].
- phosphatidyl-L-serine (1-18:1, 2-16:1) [endoplasmic reticulum membrane] ⇌ phosphatidyl-L-serine (1-18:1, 2-16:1) [cell envelope]. phosphatidyl-L-serine (1-18:1, 2-16:1) transport, ER membrane-cell envelope, encoded by NEO1 [YIL048W].
- phosphatidyl-L-serine (1-16:0, 2-18:1) [endoplasmic reticulum membrane] ⇌ phosphatidyl-L-serine (1-16:0, 2-18:1) [cell envelope]. phosphatidyl-L-serine (1-16:0, 2-18:1) transport, ER membrane-cell envelope, encoded by NEO1 [YIL048W].
- phosphatidyl-L-serine (1-16:1, 2-18:1) [endoplasmic reticulum membrane] ⇌ phosphatidyl-L-serine (1-16:1, 2-18:1) [cell envelope]. phosphatidyl-L-serine (1-16:1, 2-18:1) transport, ER membrane-cell envelope, encoded by NEO1 [YIL048W].
- phosphatidyl-L-serine (1-18:0, 2-18:1) [endoplasmic reticulum membrane] ⇌ phosphatidyl-L-serine (1-18:0, 2-18:1) [cell envelope]. phosphatidyl-L-serine (1-18:0, 2-18:1) transport, ER membrane-cell envelope, encoded by NEO1 [YIL048W].
- phosphatidyl-L-serine (1-18:1, 2-18:1) [endoplasmic reticulum membrane] ⇌ phosphatidyl-L-serine (1-18:1, 2-18:1) [cell envelope]. phosphatidyl-L-serine (1-18:1, 2-18:1) transport, ER membrane-cell envelope, encoded by NEO1 [YIL048W].
- lignoceric acid [cell envelope] ⇌ lignoceric acid [endoplasmic reticulum membrane]. lignoceric acid transport, cell envelope-ER membrane, no gene assigned.
- cerotic acid [cell envelope] ⇌ cerotic acid [endoplasmic reticulum membrane]. cerotic acid transport, cell envelope-ER membrane, no gene assigned.
- phosphatidate (1-16:0, 2-16:1) [cell envelope] ⇌ phosphatidate (1-16:0, 2-16:1) [endoplasmic reticulum membrane]. phosphatidate (1-16:0, 2-16:1) transport, cell envelope-ER membrane, no gene assigned.
- phosphatidate (1-16:1, 2-16:1) [cell envelope] ⇌ phosphatidate (1-16:1, 2-16:1) [endoplasmic reticulum membrane]. phosphatidate (1-16:1, 2-16:1) transport, cell envelope-ER membrane, no gene assigned.
- phosphatidate (1-18:0, 2-16:1) [cell envelope] ⇌ phosphatidate (1-18:0, 2-16:1) [endoplasmic reticulum membrane]. phosphatidate (1-18:0, 2-16:1) transport, cell envelope-ER membrane, no gene assigned.
- phosphatidate (1-18:1, 2-16:1) [cell envelope] ⇌ phosphatidate (1-18:1, 2-16:1) [endoplasmic reticulum membrane]. phosphatidate (1-18:1, 2-16:1) transport, cell envelope-ER membrane, no gene assigned.
- phosphatidate (1-16:0, 2-18:1) [cell envelope] ⇌ phosphatidate (1-16:0, 2-18:1) [endoplasmic reticulum membrane]. phosphatidate (1-16:0, 2-18:1) transport, cell envelope-ER membrane, no gene assigned.
- phosphatidate (1-16:1, 2-18:1) [cell envelope] ⇌ phosphatidate (1-16:1, 2-18:1) [endoplasmic reticulum membrane]. phosphatidate (1-16:1, 2-18:1) transport, cell envelope-ER membrane, no gene assigned.
- phosphatidate (1-18:0, 2-18:1) [cell envelope] ⇌ phosphatidate (1-18:0, 2-18:1) [endoplasmic reticulum membrane]. phosphatidate (1-18:0, 2-18:1) transport, cell envelope-ER membrane, no gene assigned.
- phosphatidate (1-18:1, 2-18:1) [cell envelope] ⇌ phosphatidate (1-18:1, 2-18:1) [endoplasmic reticulum membrane]. phosphatidate (1-18:1, 2-18:1) transport, cell envelope-ER membrane, no gene assigned.
- 1-phosphatidyl-1D-myo-inositol 4-phosphate (1-16:0, 2-16:1) [cell envelope] ⇌ 1-phosphatidyl-1D-myo-inositol 4-phosphate (1-16:0, 2-16:1) [endoplasmic reticulum membrane]. 1-phosphatidyl-1D-myo-inositol 4-phosphate (1-16:0, 2-16:1) transport, cell envelope-ER membrane, no gene assigned.
- 1-phosphatidyl-1D-myo-inositol 4-phosphate (1-16:1, 2-16:1) [cell envelope] ⇌ 1-phosphatidyl-1D-myo-inositol 4-phosphate (1-16:1, 2-16:1) [endoplasmic reticulum membrane]. 1-phosphatidyl-1D-myo-inositol 4-phosphate (1-16:1, 2-16:1) transport, cell envelope-ER membrane, no gene assigned.
- 1-phosphatidyl-1D-myo-inositol 4-phosphate (1-18:0, 2-16:1) [cell envelope] ⇌ 1-phosphatidyl-1D-myo-inositol 4-phosphate (1-18:0, 2-16:1) [endoplasmic reticulum membrane]. 1-phosphatidyl-1D-myo-inositol 4-phosphate (1-18:0, 2-16:1) transport, cell envelope-ER membrane, no gene assigned.
- 1-phosphatidyl-1D-myo-inositol 4-phosphate (1-18:1, 2-16:1) [cell envelope] ⇌ 1-phosphatidyl-1D-myo-inositol 4-phosphate (1-18:1, 2-16:1) [endoplasmic reticulum membrane]. 1-phosphatidyl-1D-myo-inositol 4-phosphate (1-18:1, 2-16:1) transport, cell envelope-ER membrane, no gene assigned.
- 1-phosphatidyl-1D-myo-inositol 4-phosphate (1-16:0, 2-18:1) [cell envelope] ⇌ 1-phosphatidyl-1D-myo-inositol 4-phosphate (1-16:0, 2-18:1) [endoplasmic reticulum membrane]. 1-phosphatidyl-1D-myo-inositol 4-phosphate (1-16:0, 2-18:1) transport, cell envelope-ER membrane, no gene assigned.
- 1-phosphatidyl-1D-myo-inositol 4-phosphate (1-16:1, 2-18:1) [cell envelope] ⇌ 1-phosphatidyl-1D-myo-inositol 4-phosphate (1-16:1, 2-18:1) [endoplasmic reticulum membrane]. 1-phosphatidyl-1D-myo-inositol 4-phosphate (1-16:1, 2-18:1) transport, cell envelope-ER membrane, no gene assigned.
- 1-phosphatidyl-1D-myo-inositol 4-phosphate (1-18:0, 2-18:1) [cell envelope] ⇌ 1-phosphatidyl-1D-myo-inositol 4-phosphate (1-18:0, 2-18:1) [endoplasmic reticulum membrane]. 1-phosphatidyl-1D-myo-inositol 4-phosphate (1-18:0, 2-18:1) transport, cell envelope-ER membrane, no gene assigned.
- 1-phosphatidyl-1D-myo-inositol 4-phosphate (1-18:1, 2-18:1) [cell envelope] ⇌ 1-phosphatidyl-1D-myo-inositol 4-phosphate (1-18:1, 2-18:1) [endoplasmic reticulum membrane]. 1-phosphatidyl-1D-myo-inositol 4-phosphate (1-18:1, 2-18:1) transport, cell envelope-ER membrane, no gene assigned.
- 1-phosphatidyl-1D-myo-inositol 4,5-bisphosphate (1-16:0, 2-16:1) [cell envelope] ⇌ 1-phosphatidyl-1D-myo-inositol 4,5-bisphosphate (1-16:0, 2-16:1) [endoplasmic reticulum membrane]. 1-phosphatidyl-1D-myo-inositol 4,5-bisphosphate (1-16:0, 2-16:1) transport, cell envelope-ER membrane, no gene assigned.
- 1-phosphatidyl-1D-myo-inositol 4,5-bisphosphate (1-16:1, 2-16:1) [cell envelope] ⇌ 1-phosphatidyl-1D-myo-inositol 4,5-bisphosphate (1-16:1, 2-16:1) [endoplasmic reticulum membrane]. 1-phosphatidyl-1D-myo-inositol 4,5-bisphosphate (1-16:1, 2-16:1) transport, cell envelope-ER membrane, no gene assigned.
- 1-phosphatidyl-1D-myo-inositol 4,5-bisphosphate (1-18:0, 2-16:1) [cell envelope] ⇌ 1-phosphatidyl-1D-myo-inositol 4,5-bisphosphate (1-18:0, 2-16:1) [endoplasmic reticulum membrane]. 1-phosphatidyl-1D-myo-inositol 4,5-bisphosphate (1-18:0, 2-16:1) transport, cell envelope-ER membrane, no gene assigned.
- 1-phosphatidyl-1D-myo-inositol 4,5-bisphosphate (1-18:1, 2-16:1) [cell envelope] ⇌ 1-phosphatidyl-1D-myo-inositol 4,5-bisphosphate (1-18:1, 2-16:1) [endoplasmic reticulum membrane]. 1-phosphatidyl-1D-myo-inositol 4,5-bisphosphate (1-18:1, 2-16:1) transport, cell envelope-ER membrane, no gene assigned.
- 1-phosphatidyl-1D-myo-inositol 4,5-bisphosphate (1-16:0, 2-18:1) [cell envelope] ⇌ 1-phosphatidyl-1D-myo-inositol 4,5-bisphosphate (1-16:0, 2-18:1) [endoplasmic reticulum membrane]. 1-phosphatidyl-1D-myo-inositol 4,5-bisphosphate (1-16:0, 2-18:1) transport, cell envelope-ER membrane, no gene assigned.
- 1-phosphatidyl-1D-myo-inositol 4,5-bisphosphate (1-16:1, 2-18:1) [cell envelope] ⇌ 1-phosphatidyl-1D-myo-inositol 4,5-bisphosphate (1-16:1, 2-18:1) [endoplasmic reticulum membrane]. 1-phosphatidyl-1D-myo-inositol 4,5-bisphosphate (1-16:1, 2-18:1) transport, cell envelope-ER membrane, no gene assigned.
- 1-phosphatidyl-1D-myo-inositol 4,5-bisphosphate (1-18:0, 2-18:1) [cell envelope] ⇌ 1-phosphatidyl-1D-myo-inositol 4,5-bisphosphate (1-18:0, 2-18:1) [endoplasmic reticulum membrane]. 1-phosphatidyl-1D-myo-inositol 4,5-bisphosphate (1-18:0, 2-18:1) transport, cell envelope-ER membrane, no gene assigned.
- 1-phosphatidyl-1D-myo-inositol 4,5-bisphosphate (1-18:1, 2-18:1) [cell envelope] ⇌ 1-phosphatidyl-1D-myo-inositol 4,5-bisphosphate (1-18:1, 2-18:1) [endoplasmic reticulum membrane]. 1-phosphatidyl-1D-myo-inositol 4,5-bisphosphate (1-18:1, 2-18:1) transport, cell envelope-ER membrane, no gene assigned.
- zymosteryl palmitoleate [endoplasmic reticulum membrane] ⇌ zymosteryl palmitoleate [cell envelope]. zymosteryl palmitoleate transport, ER membrane-cell envelope, no gene assigned.
- zymosteryl oleate [endoplasmic reticulum membrane] ⇌ zymosteryl oleate [cell envelope]. zymosteryl oleate transport, ER membrane-cell envelope, no gene assigned.